# Glycerophospholipid metabolism - Vibrio cholerae O1 2012EL-2176
KEGG pathway vcq00564
Organism: Vibrio cholerae O1 2012EL-2176 (Prokaryotes > Bacteria > other Gammaproteobacteria > Vibrio)
Genes are placed on KEGG's reference pathway by orthology. The organism may not use every step.
Class: Metabolism > Lipid metabolism

[Phosphatidylethanolamine (PE) biosynthesis, PA => PS => PE (module M00093, complete in this genome)]
Step 1: Phosphatidate => CDP-diacylglycerol. CTP + Phosphatidate <=> Diphosphate + CDP-diacylglycerol (R01799, EC 2.7.7.41). Catalysed by phosphatidate cytidylyltransferase: EN18_12795, EN18_14370.
Step 2: CDP-diacylglycerol => Phosphatidylserine. CDP-diacylglycerol + L-Serine <=> CMP + Phosphatidylserine (R01800, EC 2.7.8.8). Catalysed by CDP-diacylglycerol---serine O-phosphatidyltransferase: pssA (EN18_18450).
Step 3: Phosphatidylserine => Phosphatidylethanolamine. Phosphatidylserine <=> Phosphatidylethanolamine + CO2 (R02055, EC 4.1.1.65). Catalysed by phosphatidylserine decarboxylase: EN18_18585.

[Further reactions]
* 1,2-Diacyl-sn-glycerol => Phosphatidate. ATP + 1,2-Diacyl-sn-glycerol <=> ADP + Phosphatidate (R02240, EC 2.7.1.107). Catalysed by diacylglycerol kinase (ATP): EN18_01920.
* Phosphatidylcholine => 2-Acyl-sn-glycero-3-phosphocholine. Phosphatidylcholine + H2O <=> 2-Acyl-sn-glycero-3-phosphocholine + Fatty acid (R01316, EC 3.1.1.32). Catalysed by cGAMP-activated phospholipase: EN18_17805.
* sn-Glycero-3-phosphocholine => sn-Glycerol 3-phosphate + Choline. sn-Glycero-3-phosphocholine + H2O <=> Choline + sn-Glycerol 3-phosphate (R01030, EC 3.1.4.46). Catalysed by glycerophosphoryl diester phosphodiesterase: EN18_04400, EN18_10965.
* sn-Glycerol 3-phosphate <=> Glycerone phosphate. sn-Glycerol 3-phosphate + NAD+ <=> Glycerone phosphate + NADH + H+ (R00842, EC 1.1.1.94). Catalysed by glycerol-3-phosphate dehydrogenase (NAD(P)+): EN18_16270.
* 1-Acyl-sn-glycerol 3-phosphate => Phosphatidate. Phosphatidate + CoA <=> 1-Acyl-sn-glycerol 3-phosphate + Acyl-CoA (R02241, EC 2.3.1.51). Catalysed by 1-acyl-sn-glycerol-3-phosphate acyltransferase: EN18_15625.
* sn-Glycerol 3-phosphate <=> Glycerone phosphate. sn-Glycerol 3-phosphate + NADP+ <=> Glycerone phosphate + NADPH + H+ (R00844, EC 1.1.1.94). Catalysed by glycerol-3-phosphate dehydrogenase (NAD(P)+): EN18_16270.
* sn-Glycerol 3-phosphate <=> Glycerone phosphate. sn-Glycerol 3-phosphate + FAD <=> Glycerone phosphate + FADH2 (R00848, EC 1.1.5.3). Catalysed by glycerol-3-phosphate dehydrogenase: glpD (EN18_01675), EN18_02085; glycerol-3-phosphate dehydrogenase subunit B: EN18_02090; glycerol-3-phosphate dehydrogenase subunit C: glpC (EN18_02095).
* sn-Glycerol 3-phosphate => 1-Acyl-sn-glycerol 3-phosphate. sn-Glycerol 3-phosphate + Acyl-CoA <=> 1-Acyl-sn-glycerol 3-phosphate + CoA (R00851, EC 2.3.1.15). Catalysed by glycerol-3-phosphate O-acyltransferase: EN18_17070.
* sn-Glycerol 3-phosphate => 1-Acyl-sn-glycerol 3-phosphate. Acyl phosphate + sn-Glycerol 3-phosphate <=> 1-Acyl-sn-glycerol 3-phosphate + Orthophosphate (R12241, EC 2.3.1.275). Catalysed by acyl phosphate:glycerol-3-phosphate acyltransferase: EN18_19585.
* Phosphatidylserine => 2-Acyl-sn-glycero-3-phosphoserine. Phosphatidylserine + H2O <=> 2-Acyl-sn-glycero-3-phosphoserine + Fatty acid (R04034, EC 3.1.1.32). Catalysed by cGAMP-activated phospholipase: EN18_17805.
* sn-Glycero-3-phosphoethanolamine => Ethanolamine + sn-Glycerol 3-phosphate. sn-Glycero-3-phosphoethanolamine + H2O <=> Ethanolamine + sn-Glycerol 3-phosphate (R01470, EC 3.1.4.46). Catalysed by glycerophosphoryl diester phosphodiesterase: EN18_04400, EN18_10965.
* Phosphatidylethanolamine => 2-Acyl-sn-glycero-3-phosphoethanolamine. Phosphatidylethanolamine + H2O <=> 2-Acyl-sn-glycero-3-phosphoethanolamine + Fatty acid (R02054, EC 3.1.1.32). Catalysed by cGAMP-activated phospholipase: EN18_17805.
* CDP-diacylglycerol => Phosphatidylglycerophosphate. CDP-diacylglycerol + sn-Glycerol 3-phosphate <=> CMP + Phosphatidylglycerophosphate (R01801, EC 2.7.8.5). Catalysed by CDP-diacylglycerol---glycerol-3-phosphate 3-phosphatidyltransferase: EN18_09380.
* Phosphatidylglycerophosphate => Phosphatidylglycerol. Phosphatidylglycerophosphate + H2O <=> Phosphatidylglycerol + Orthophosphate (R02029, EC 3.1.3.27). Catalysed by phosphatidylglycerophosphatase A: EN18_14415; phosphatidylglycerophosphatase B: EN18_03945.
* Phosphatidylglycerol => Cardiolipin. 2 Phosphatidylglycerol <=> Cardiolipin + Glycerol (R07390, EC 2.7.8.-). Catalysed by cardiolipin synthase A/B: cls (EN18_11540).

[Other genes on the map]
* EN18_16895: lysophospholipase [K01048; EC 3.1.1.5]

[Modules complete in this genome]
* Phosphatidylethanolamine (PE) biosynthesis, PA => PS => PE (M00093)
